acetate conversion to acetyl-CoA in an organism or community that the file does not name
Subsystem of miBC2022_Adlercreutzia_murintestinalis_DSM112345-draft (thh32/MiMiC2), a genome-scale metabolic model of an organism or community that the file does not name. It holds 3 reactions and 1 gene.

- ATP + CoA + Acetate => H+ + AMP + PPi + Acetyl-CoA in the cytosol. Acetate:CoA ligase (AMP-forming) (EC 6.2.1.1), encoded by NODE_6_length_107690_cov_14.744919_23180_21567. KEGG R00235; MetaNetX MNXR95413.
- ATP + Acetate => PPi + Acetyl adenylate in the cytosol. ATP:acetate adenylyltransferase (EC 6.2.1.1), encoded by NODE_6_length_107690_cov_14.744919_23180_21567. KEGG R00316; MetaNetX MNXR105307.
- CoA + Acetyl adenylate => H+ + AMP + Acetyl-CoA in the cytosol. acetyl adenylate:CoA acetyltransferase (EC 6.2.1.1), encoded by NODE_6_length_107690_cov_14.744919_23180_21567. KEGG R00236; MetaNetX MNXR105304.